Citrate cycle (TCA cycle) - Nitrosomonas sp. Is79A3
KEGG pathway nii00020
Organism: Nitrosomonas sp. Is79A3 (Prokaryotes > Bacteria > Betaproteobacteria > Nitrosomonas)
Genes are placed on KEGG's reference pathway by orthology. The organism may not use every step.
Only part of this genome's gene assignments is listed here.
Class: Metabolism > Carbohydrate metabolism

## Citrate cycle, second carbon oxidation, 2-oxoglutarate => oxaloacetate (module M00011, complete in this genome)
(1) 2-Oxoglutarate + Enzyme N6-(lipoyl)lysine => [Dihydrolipoyllysine-residue succinyltransferase] S-succinyldihydrolipoyllysine. 2-Oxoglutarate + Thiamin diphosphate <=> 3-Carboxy-1-hydroxypropyl-ThPP + CO2 (R00621, EC 1.2.4.2). Catalysed by 2-oxoglutarate dehydrogenase E1 component: Nit79A3_0848. Then: 3-Carboxy-1-hydroxypropyl-ThPP + Enzyme N6-(lipoyl)lysine <=> [Dihydrolipoyllysine-residue succinyltransferase] S-succinyldihydrolipoyllysine + Thiamin diphosphate (R03316, EC 1.2.4.2). Catalysed by 2-oxoglutarate dehydrogenase E1 component: Nit79A3_0848. Alternatively: 2-Oxoglutarate + Enzyme N6-(lipoyl)lysine <=> [Dihydrolipoyllysine-residue succinyltransferase] S-succinyldihydrolipoyllysine + CO2 (R01700, EC 1.2.4.2). Catalysed by 2-oxoglutarate dehydrogenase E1 component: Nit79A3_0848.
(2) [Dihydrolipoyllysine-residue succinyltransferase] S-succinyldihydrolipoyllysine <=> Succinyl-CoA + Enzyme N6-(dihydrolipoyl)lysine. Succinyl-CoA + Enzyme N6-(dihydrolipoyl)lysine <=> CoA + [Dihydrolipoyllysine-residue succinyltransferase] S-succinyldihydrolipoyllysine (R02570, EC 2.3.1.61). Catalysed by 2-oxoglutarate dehydrogenase E2 component (dihydrolipoamide succinyltransferase): Nit79A3_0849.
(3) Enzyme N6-(dihydrolipoyl)lysine <=> Enzyme N6-(lipoyl)lysine. Enzyme N6-(dihydrolipoyl)lysine + NAD+ <=> Enzyme N6-(lipoyl)lysine + NADH + H+ (R07618, EC 1.8.1.4). Catalysed by dihydrolipoyl dehydrogenase: Nit79A3_1949, Nit79A3_3046, Nit79A3_3071.
(4) Succinyl-CoA <=> Succinate. ATP + Succinate + CoA <=> ADP + Orthophosphate + Succinyl-CoA (R00405, EC 6.2.1.5). Catalysed by succinyl-CoA synthetase alpha subunit: Nit79A3_1688; succinyl-CoA synthetase beta subunit: Nit79A3_1687.
(5) Succinate <=> Fumarate. Quinone + Succinate <=> Hydroquinone + Fumarate (R02164, EC 1.3.5.1). Catalysed by succinate dehydrogenase flavoprotein subunit: Nit79A3_2533; succinate dehydrogenase iron-sulfur subunit: Nit79A3_0845.
(6) Fumarate <=> (S)-Malate. (S)-Malate <=> Fumarate + H2O (R01082, EC 4.2.1.2). Catalysed by fumarate hydratase, class II: Nit79A3_2114.
(7) (S)-Malate <=> Oxaloacetate. (S)-Malate + NAD+ <=> Oxaloacetate + NADH + H+ (R00342, EC 1.1.1.37). Catalysed by malate dehydrogenase: Nit79A3_1154.

## Citrate cycle, first carbon oxidation, oxaloacetate => 2-oxoglutarate (module M00010, complete in this genome)
(1) Oxaloacetate + Acetyl-CoA <=> Citrate. Citrate + CoA <=> Acetyl-CoA + H2O + Oxaloacetate (R00351, EC 2.3.3.1). Catalysed by citrate synthase: Nit79A3_0847.
(2) Citrate <=> Isocitrate. Citrate <=> cis-Aconitate + H2O (R01325, EC 4.2.1.3). Catalysed by aconitate hydratase: Nit79A3_1347. Then: Isocitrate <=> cis-Aconitate + H2O (R01900, EC 4.2.1.3). Catalysed by aconitate hydratase: Nit79A3_1347. Alternatively: Citrate <=> Isocitrate (R01324, EC 4.2.1.3). Catalysed by aconitate hydratase: Nit79A3_1347.
(3) Isocitrate => 2-Oxoglutarate. Isocitrate + NADP+ <=> Oxalosuccinate + NADPH + H+ (R01899, EC 1.1.1.42). Catalysed by isocitrate dehydrogenase: Nit79A3_0151. Then: Oxalosuccinate <=> 2-Oxoglutarate + CO2 (R00268, EC 1.1.1.42). Catalysed by isocitrate dehydrogenase: Nit79A3_0151. Alternatively: Isocitrate + NADP+ <=> 2-Oxoglutarate + CO2 + NADPH + H+ (R00267, EC 1.1.1.42). Catalysed by isocitrate dehydrogenase: Nit79A3_0151.

## Pyruvate oxidation, pyruvate => acetyl-CoA (module M00307, complete in this genome)
(1) Pyruvate + Thiamin diphosphate => 2-(alpha-Hydroxyethyl)thiamine diphosphate. Pyruvate + Thiamin diphosphate <=> 2-(alpha-Hydroxyethyl)thiamine diphosphate + CO2 (R00014, EC 1.2.4.1). Catalysed by pyruvate dehydrogenase E1 component: Nit79A3_1907.
(2) 2-(alpha-Hydroxyethyl)thiamine diphosphate + Enzyme N6-(lipoyl)lysine <=> [Dihydrolipoyllysine-residue acetyltransferase] S-acetyldihydrolipoyllysine + Thiamin diphosphate (R03270, EC 1.2.4.1). Catalysed by pyruvate dehydrogenase E1 component: Nit79A3_1907.
(3) [Dihydrolipoyllysine-residue acetyltransferase] S-acetyldihydrolipoyllysine <=> Acetyl-CoA + Enzyme N6-(dihydrolipoyl)lysine. Acetyl-CoA + Enzyme N6-(dihydrolipoyl)lysine <=> CoA + [Dihydrolipoyllysine-residue acetyltransferase] S-acetyldihydrolipoyllysine (R02569, EC 2.3.1.12). Catalysed by pyruvate dehydrogenase E2 component (dihydrolipoyllysine-residue acetyltransferase): Nit79A3_1906.
Alternative to steps 1-3: Pyruvate => Acetyl-CoA. Pyruvate + CoA + NAD+ <=> Acetyl-CoA + CO2 + NADH + H+ (R00209, EC 1.2.1.104). Catalysed by pyruvate dehydrogenase E1 component: Nit79A3_1907; dihydrolipoyl dehydrogenase: Nit79A3_1949, Nit79A3_3046, Nit79A3_3071; pyruvate dehydrogenase E2 component (dihydrolipoyllysine-residue acetyltransferase): Nit79A3_1906.
(4) Enzyme N6-(dihydrolipoyl)lysine <=> Enzyme N6-(lipoyl)lysine. Reaction R07618 (Nit79A3_1949, Nit79A3_3046, Nit79A3_3071), as in step 3 of module M00011.

## Further reactions
Pyruvate => Oxaloacetate. ATP + Pyruvate + HCO3- <=> ADP + Orthophosphate + Oxaloacetate (R00344, EC 6.4.1.1). Catalysed by pyruvate carboxylase subunit A: Nit79A3_0624; pyruvate carboxylase subunit B: Nit79A3_0623.

## Modules complete in this genome
Citrate cycle, first carbon oxidation, oxaloacetate => 2-oxoglutarate (M00010)
Citrate cycle, second carbon oxidation, 2-oxoglutarate => oxaloacetate (M00011)
Pyruvate oxidation, pyruvate => acetyl-CoA (M00307)
